Pathway: Metabolic pathways - Gordonia amarae (part 8 of 9)
KEGG pathway gam01100
Organism: Gordonia amarae (Prokaryotes > Bacteria > Actinomycetota > Gordonia)
Derived from the reference map by orthology, which does not show that the pathway is active here.
Only part of this genome's gene assignments is listed here.

## Further reactions
- UDP-glucose <=> alpha,alpha'-Trehalose 6-phosphate. UDP-glucose + alpha-D-Glucose 6-phosphate <=> UDP + alpha,alpha'-Trehalose 6-phosphate (R02737, EC 2.4.1.15). Catalysed by trehalose 6-phosphate synthase: GII34_02250.
- alpha,alpha'-Trehalose 6-phosphate <=> alpha,alpha-Trehalose. alpha,alpha'-Trehalose 6-phosphate + H2O <=> alpha,alpha-Trehalose + Orthophosphate (R02778, EC 3.1.3.12). Catalysed by trehalose 6-phosphate phosphatase: otsB (GII34_02245).
- Cellobiose <=> D-Glucose. Cellobiose + H2O <=> 2 D-Glucose (R00306, EC 3.2.1.21). Catalysed by beta-glucosidase: GII34_15000; beta-glucosidase: GII34_06445.
- Cellodextrin <=> Cellobiose. Cellodextrin + (n-2) H2O <=> (n-2) D-Glucose + Cellobiose (R02887, EC 3.2.1.21). Catalysed by beta-glucosidase: GII34_15000; beta-glucosidase: GII34_06445.
- beta-D-Glucoside <=> D-Glucose. beta-D-Glucoside + H2O <=> D-Glucose + ROH (R03527, EC 3.2.1.21). Catalysed by beta-glucosidase: GII34_15000; beta-glucosidase: GII34_06445.
- D-Glucuronolactone <=> D-Glucarate. D-Glucuronolactone + NAD+ + 2 H2O <=> D-Glucarate + NADH + H+ (R02957, EC 1.2.1.3). Catalysed by aldehyde dehydrogenase (NAD+): GII34_03595, GII34_05165, GII34_06975, GII34_07470, GII34_07510, GII34_09830, GII34_13220, GII34_13240, GII34_18295, GII34_18575, GII34_19740, GII34_19815.
- L-Xylulose <=> L-Xylulose 1-phosphate. ATP + L-Xylulose <=> ADP + L-Xylulose 1-phosphate (R01902, EC 2.7.1.5). Catalysed by rhamnulokinase: GII34_21995.
- O-Succinyl-L-homoserine <=> 2-Oxobutanoate. O-Succinyl-L-homoserine + H2O <=> 2-Oxobutanoate + Succinate + Ammonia (R00999, EC 2.5.1.48). Catalysed by cystathionine gamma-synthase: GII34_07030.
- O-Succinyl-L-homoserine <=> L-Homocysteine. O-Succinyl-L-homoserine + Hydrogen sulfide <=> L-Homocysteine + Succinate (R01288, EC 2.5.1.48, 2.5.1.-). Catalysed by cystathionine gamma-synthase: GII34_07030; O-succinylhomoserine sulfhydrylase: GII34_19135.
- Indole-3-acetaldehyde <=> Indole-3-acetate. Indole-3-acetaldehyde + NAD+ + H2O <=> Indole-3-acetate + NADH + H+ (R02678, EC 1.2.1.3). Catalysed by aldehyde dehydrogenase (NAD+): GII34_03595, GII34_05165, GII34_06975, GII34_07470, GII34_07510, GII34_09830, GII34_13220, GII34_13240, GII34_18295, GII34_18575, GII34_19740, GII34_19815.
- (Indol-3-yl)acetamide <=> Indole-3-acetate. (Indol-3-yl)acetamide + H2O <=> Indole-3-acetate + Ammonia (R03096, EC 3.5.1.4). Catalysed by amidase: GII34_02670, GII34_20875.
- Phenylacetyl-CoA <=> Phenylacetic acid. Phenylacetyl-CoA + H2O <=> Phenylacetic acid + CoA (R09840, EC 3.1.2.-). Catalysed by acyl-CoA thioesterase: paaI (GII34_09745).
- 3-Oxoadipyl-CoA <=> 3-Oxoadipate. Succinyl-CoA + 3-Oxoadipate <=> Succinate + 3-Oxoadipyl-CoA (R02990, EC 2.8.3.6). Catalysed by 3-oxoadipate CoA-transferase, alpha subunit: GII34_20395; 3-oxoadipate CoA-transferase, beta subunit: GII34_20390.
- 3-Oxoadipate <=> 2-Maleylacetate. 3-Oxoadipate + NAD+ <=> 2-Maleylacetate + NADH + H+ (R02988, EC 1.3.1.32). Catalysed by maleylacetate reductase: GII34_02380, GII34_07125, GII34_22305.
- 3-Oxoadipate <=> 2-Maleylacetate. 3-Oxoadipate + NADP+ <=> 2-Maleylacetate + NADPH + H+ (R02989, EC 1.3.1.32). Catalysed by maleylacetate reductase: GII34_02380, GII34_07125, GII34_22305.
- 3,4-Dihydroxyphenylacetaldehyde <=> 3,4-Dihydroxyphenylacetate. 3,4-Dihydroxyphenylacetaldehyde + NAD+ + H2O <=> 3,4-Dihydroxyphenylacetate + NADH + H+ (R03300, EC 1.2.1.39). Catalysed by phenylacetaldehyde dehydrogenase: GII34_18670.
- L-Formylkynurenine <=> Formylanthranilate. L-Formylkynurenine + H2O <=> Formylanthranilate + L-Alanine (R03936, EC 3.7.1.3). Catalysed by kynureninase: GII34_11250.
- Anthranilate <=> L-Kynurenine. L-Kynurenine + H2O <=> Anthranilate + L-Alanine (R00987, EC 3.7.1.3). Catalysed by kynureninase: GII34_11250.
- 2-Aminophenol <=> 2-Aminophenoxazin-3-one. 4 2-Aminophenol + 3 Oxygen <=> 2 2-Aminophenoxazin-3-one + 6 H2O (R00074, EC 1.10.3.4). Catalysed by o-aminophenol oxidase: GII34_14885.
- 3-Hydroxyanthranilate <=> Cinnavalininate. 2 3-Hydroxyanthranilate + 4 Oxygen <=> Cinnavalininate + 2 Superoxide + 2 Hydrogen peroxide + 2 H+ (R02670, EC 1.11.1.21). Catalysed by catalase-peroxidase: katG.
- Nicotinate D-ribonucleotide <=> Nicotinate. Nicotinate D-ribonucleotide + Diphosphate + ADP + Orthophosphate <=> Nicotinate + 5-Phospho-alpha-D-ribose 1-diphosphate + ATP + H2O + H+ (R01724, EC 6.3.4.21). Catalysed by nicotinate phosphoribosyltransferase: GII34_08815.
- Nicotinate <=> Nicotinamide. Nicotinamide + H2O <=> Nicotinate + Ammonia (R01268, EC 3.5.1.19). Catalysed by nicotinamidase/pyrazinamidase: GII34_08810.
- Nicotinate D-ribonucleotide <=> Deamino-NAD+. Deamino-NAD+ + H2O <=> AMP + Nicotinate D-ribonucleotide (R03004, EC 3.6.1.22, 3.6.1.9). Catalysed by NAD+ diphosphatase: nudC (GII34_17040); nucleoside triphosphate diphosphatase: GII34_06830.
- Nicotinate D-ribonucleotide <=> Nicotinate D-ribonucleoside. Nicotinate D-ribonucleotide + H2O <=> Nicotinate D-ribonucleoside + Orthophosphate (R03346, EC 3.1.3.5). Catalysed by 5'-nucleotidase: GII34_01165; 5'/3'-nucleotidase: GII34_03720, GII34_07450.
- Nicotinate D-ribonucleoside <=> Nicotinate. Nicotinate D-ribonucleoside + Orthophosphate <=> Nicotinate + alpha-D-Ribose 1-phosphate + H+ (R02295, EC 2.4.2.1). Catalysed by purine-nucleoside phosphorylase: deoD.
- NAD+ <=> NADP+. ATP + NAD+ <=> ADP + NADP+ (R00104, EC 2.7.1.23). Catalysed by NAD+ kinase: GII34_13415.
- NAD+ <=> NADP+. NADPH + NAD+ <=> NADP+ + NADH (R00112, EC 1.6.1.1). Catalysed by NAD(P) transhydrogenase: GII34_09340.
- NAD+ <=> Nicotinamide. NAD+ + Histone N6-acetyl-L-lysine + H2O <=> Nicotinamide + Histone-L-lysine + O-Acetyl-ADP-ribose + H+ (R10633, EC 2.3.1.286). Catalysed by NAD-dependent protein deacetylase/lipoamidase: GII34_08960.
- NAD+ <=> Nicotinamide. NAD+ + Protein N6-acetyl-L-lysine + H2O <=> Nicotinamide + Protein lysine + O-Acetyl-ADP-ribose + H+ (R10634, EC 2.3.1.286). Catalysed by NAD-dependent protein deacetylase/lipoamidase: GII34_08960.
- NAD+ <=> NADP+. NADPH + NAD+ + H+ <=> NADP+ + NADH + H+ (R13176, EC 7.1.1.1). Catalysed by proton-translocating NAD(P)+ transhydrogenase subunit alpha: GII34_01525, GII34_01530; proton-translocating NAD(P)+ transhydrogenase subunit beta: GII34_01535.
- dGDP <=> dGTP. dGTP + Pyruvate <=> dGDP + Phosphoenolpyruvate (R01858, EC 2.7.1.40). Catalysed by pyruvate kinase: pyk.
- dGDP <=> dGMP. ATP + dGMP <=> ADP + dGDP (R02090, EC 2.7.4.8). Catalysed by guanylate kinase: GII34_12565.
- dCDP <=> dCMP. ATP + dCMP <=> ADP + dCDP (R01665, EC 2.7.4.25). Catalysed by CMP/dCMP kinase: GII34_13360.
- Links Enzyme N6-(lipoyl)lysine + 4-Methyl-2-oxopentanoate and [Dihydrolipoyllysine-residue (2-methylpropanoyl)transferase] S-(3-methylbutanoyl)dihydrolipoyllysine. 4-Methyl-2-oxopentanoate + Enzyme N6-(lipoyl)lysine <=> [Dihydrolipoyllysine-residue (2-methylpropanoyl)transferase] S-(3-methylbutanoyl)dihydrolipoyllysine + CO2 (R01702, EC 1.2.4.4). Catalysed by 2-oxoisovalerate dehydrogenase E1 component subunit alpha: GII34_19720; 2-oxoisovalerate dehydrogenase E1 component subunit beta: GII34_19715.
- L-Alanine <=> D-Alanine (R00401, EC 5.1.1.1). Catalysed by alanine racemase: GII34_07375.
- L-Citrulline <=> L-Arginine. L-Arginine + H2O <=> L-Citrulline + Ammonia (R00552, EC 3.5.3.6). Catalysed by arginine deiminase: GII34_06530, GII34_06995.
- 4-Guanidinobutanamide <=> 4-Guanidinobutanoate. 4-Guanidinobutanamide + H2O <=> 4-Guanidinobutanoate + Ammonia (R03180, EC 3.5.1.4). Catalysed by amidase: GII34_02670, GII34_20875.
- Indole <=> L-Tryptophan. L-Serine + Indole <=> L-Tryptophan + H2O (R00674, EC 4.2.1.20). Catalysed by tryptophan synthase alpha chain: GII34_13960; tryptophan synthase beta chain: trpB; tryptophan synthase beta chain: GII34_00500.
- Pyridoxal phosphate <=> Pyridoxamine phosphate. Pyridoxamine phosphate + H2O + Oxygen <=> Pyridoxal phosphate + Ammonia + Hydrogen peroxide (R00277, EC 1.4.3.5). Catalysed by pyridoxamine 5'-phosphate oxidase: pdxH, GII34_11305.
- D-Gluconic acid <=> D-Glucono-1,5-lactone. D-Glucono-1,5-lactone + H2O <=> D-Gluconic acid (R01519, EC 3.1.1.17). Catalysed by gluconolactonase: GII34_21620.
- D-Gluconic acid <=> 6-Phospho-D-gluconate. ATP + D-Gluconic acid <=> ADP + 6-Phospho-D-gluconate (R01737, EC 2.7.1.12). Catalysed by gluconokinase: GII34_20415.
- O-Phospho-L-serine <=> L-Cysteine. O-Phospho-L-serine + Hydrogen sulfide <=> L-Cysteine + Orthophosphate (R07274, EC 2.5.1.47). Catalysed by cysteine synthase: GII34_04050.
- Tryptamine <=> Indole-3-acetaldehyde. Tryptamine + H2O + Oxygen <=> Indole-3-acetaldehyde + Ammonia + Hydrogen peroxide (R02173, EC 1.4.3.4). Catalysed by monoamine oxidase: GII34_09045.
- Androstenedione <=> Androsta-1,4-diene-3,17-dione. Androstenedione + Acceptor <=> Androsta-1,4-diene-3,17-dione + Reduced acceptor (R09884, EC 1.3.99.4). Catalysed by 3-oxosteroid 1-dehydrogenase: GII34_01425, GII34_18440, GII34_18510, GII34_19590, GII34_22970.
- Androsta-1,4-diene-3,17-dione <=> 9alpha-Hydroxyandrosta-1,4-diene-3,17-dione. Androsta-1,4-diene-3,17-dione + 2 Reduced ferredoxin + 2 H+ + Oxygen <=> 9alpha-Hydroxyandrosta-1,4-diene-3,17-dione + 2 Oxidized ferredoxin + H2O (R09860, EC 1.14.15.30). Catalysed by 3-ketosteroid 9alpha-monooxygenase subunit A: GII34_03585, GII34_18815, GII34_19625; 3-ketosteroid 9alpha-monooxygenase subunit B: GII34_04990, GII34_18075.
- 3-Hydroxy-9,10-secoandrosta-1,3,5(10)-triene-9,17-dione <=> 3,4-Dihydroxy-9,10-secoandrosta-1,3,5(10)-triene-9,17-dione. 3-Hydroxy-9,10-secoandrosta-1,3,5(10)-triene-9,17-dione + Reduced FMN + Oxygen <=> 3,4-Dihydroxy-9,10-secoandrosta-1,3,5(10)-triene-9,17-dione + FMN + H2O (R09819, EC 1.14.14.12). Catalysed by 3-hydroxy-9,10-secoandrosta-1,3,5(10)-triene-9,17-dione monooxygenase: GII34_18530, GII34_18810, GII34_22400; 3-hydroxy-9,10-secoandrosta-1,3,5(10)-triene-9,17-dione monooxygenase reductase component: GII34_18800.
- 3,4-Dihydroxy-9,10-secoandrosta-1,3,5(10)-triene-9,17-dione <=> 3-Hydroxy-5,9,17-trioxo-4,5:9,10-disecoandrosta-1(10),2-dien-4-oate. 3,4-Dihydroxy-9,10-secoandrosta-1,3,5(10)-triene-9,17-dione + Oxygen <=> 3-Hydroxy-5,9,17-trioxo-4,5:9,10-disecoandrosta-1(10),2-dien-4-oate (R04597, EC 1.13.11.25). Catalysed by 3,4-dihydroxy-9,10-secoandrosta-1,3,5(10)-triene-9,17-dione 4,5-dioxygenase: GII34_18805.
- 3-Hydroxy-5,9,17-trioxo-4,5:9,10-disecoandrosta-1(10),2-dien-4-oate <=> 3-[(3aS,4S,7aS)-7a-Methyl-1,5-dioxo-octahydro-1H-inden-4-yl]propanoate. 3-Hydroxy-5,9,17-trioxo-4,5:9,10-disecoandrosta-1(10),2-dien-4-oate + H2O <=> 3-[(3aS,4S,7aS)-7a-Methyl-1,5-dioxo-octahydro-1H-inden-4-yl]propanoate + (2Z,4Z)-2-Hydroxyhexa-2,4-dienoate (R09883, EC 3.7.1.17). Catalysed by 4,5:9,10-diseco-3-hydroxy-5,9,17-trioxoandrosta-1(10),2-diene-4-oate hydrolase: GII34_11030, GII34_18525.
- 3-[(3aS,4S,7aS)-7a-Methyl-1,5-dioxo-octahydro-1H-inden-4-yl]propanoate <=> 3-[(3aS,4S,7aS)-7a-Methyl-1,5-dioxo-octahydro-1H-inden-4-yl]propanoyl-CoA. ATP + 3-[(3aS,4S,7aS)-7a-Methyl-1,5-dioxo-octahydro-1H-inden-4-yl]propanoate + CoA <=> AMP + Diphosphate + 3-[(3aS,4S,7aS)-7a-Methyl-1,5-dioxo-octahydro-1H-inden-4-yl]propanoyl-CoA (R10769, EC 6.2.1.41). Catalysed by HIP---CoA ligase: GII34_18975.
- Thymine <=> Thymidine. Thymidine + Orthophosphate <=> Thymine + 2-Deoxy-D-ribose 1-phosphate (R01570, EC 2.4.2.4). Catalysed by thymidine phosphorylase: GII34_07885.
- dTTP <=> dTMP. dTTP + H2O <=> dTMP + Diphosphate (R11323, EC 3.6.1.9). Catalysed by nucleoside triphosphate diphosphatase: GII34_06830.
- Thymidine <=> dTMP. dTMP + H2O <=> Thymidine + Orthophosphate (R01569, EC 3.1.3.5). Catalysed by 5'-nucleotidase: GII34_01165; 5'/3'-nucleotidase: GII34_03720, GII34_07450.
- Toluene <=> o-Cresol. Toluene + Oxygen + NADH + H+ <=> o-Cresol + NAD+ + H2O (R03560, EC 1.14.13.243). Catalysed by phenol/toluene 2-monooxygenase (NADH) P3/A3: GII34_22050; phenol/toluene 2-monooxygenase (NADH) P1/A1: GII34_22060; phenol/toluene 2-monooxygenase (NADH) P2/A2: GII34_22055; phenol/toluene 2-monooxygenase (NADH) P4/A4: GII34_22045; phenol/toluene 2-monooxygenase (NADH) P5/A5: GII34_22040.
- o-Cresol <=> 2,3-Dihydroxytoluene. o-Cresol + Oxygen + NADH + H+ <=> 2,3-Dihydroxytoluene + NAD+ + H2O (R03608, EC 1.14.13.243). Catalysed by phenol/toluene 2-monooxygenase (NADH) P3/A3: GII34_22050; phenol/toluene 2-monooxygenase (NADH) P1/A1: GII34_22060; phenol/toluene 2-monooxygenase (NADH) P2/A2: GII34_22055; phenol/toluene 2-monooxygenase (NADH) P4/A4: GII34_22045; phenol/toluene 2-monooxygenase (NADH) P5/A5: GII34_22040.
- 7,8-Diaminononanoate <=> 8-Amino-7-(carboxyamino)nonanoate. 7,8-Diaminononanoate + CO2 <=> 8-Amino-7-(carboxyamino)nonanoate (R12933, EC 6.3.3.3). Catalysed by dethiobiotin synthetase: bioD.
- 3-Hydroxypimeloyl-CoA <=> 3-Oxopimeloyl-CoA. 3-Hydroxypimeloyl-CoA + NAD+ <=> 3-Oxopimeloyl-CoA + NADH + H+ (R05305, EC 1.1.1.35). Catalysed by 3-hydroxyacyl-CoA dehydrogenase / enoyl-CoA hydratase / 3-hydroxybutyryl-CoA epimerase: GII34_01835.
- 3-Oxopimeloyl-CoA <=> Glutaryl-CoA. 3-Oxopimeloyl-CoA + CoA <=> Glutaryl-CoA + Acetyl-CoA (R05586, EC 2.3.1.16). Catalysed by acetyl-CoA acyltransferase: GII34_05015, GII34_16950, GII34_18630, GII34_18645.
- Biotin <=> Biotinyl-5'-AMP. ATP + Biotin <=> Diphosphate + Biotinyl-5'-AMP (R01074, EC 6.3.4.15). Catalysed by BirA family transcriptional regulator, biotin operon repressor / biotin---[acetyl-CoA-carboxylase] ligase: GII34_08140.
- Biotinyl-5'-AMP <=> Holo-[carboxylase]. Biotinyl-5'-AMP + Apo-[carboxylase] <=> AMP + Holo-[carboxylase] (R05145, EC 6.3.4.15). Catalysed by BirA family transcriptional regulator, biotin operon repressor / biotin---[acetyl-CoA-carboxylase] ligase: GII34_08140.
- (S)-Allantoin <=> (R)(-)-Allantoin (R03925, EC 5.1.99.3). Catalysed by allantoin racemase: GII34_12660, GII34_18010.
- Urea <=> Urea-1-carboxylate. ATP + Urea + HCO3- <=> ADP + Orthophosphate + Urea-1-carboxylate (R00774, EC 6.3.4.6). Catalysed by urea/guanidine carboxylase: GII34_04745.
- Urea-1-carboxylate <=> CO2. Urea-1-carboxylate + H2O <=> 2 CO2 + 2 Ammonia (R00005, EC 3.5.1.54). Catalysed by allophanate hydrolase: atzF (GII34_04750).
- Urea <=> HCO3-. Urea + 2 H2O <=> HCO3- + 2 Ammonia (R13420, EC 3.5.1.5). Catalysed by urease subunit alpha: GII34_13075; urease subunit gamma/beta: GII34_13080.
- HCO3- <=> CO2. HCO3- + H+ <=> CO2 + H2O (R10092, EC 4.2.1.1). Catalysed by carbonic anhydrase: GII34_03640.
- ADP-glucose <=> alpha-Maltose 1-phosphate. ADP-glucose + D-Glucose 1-phosphate <=> ADP + alpha-Maltose 1-phosphate (R11530, EC 2.4.1.342). Catalysed by alpha-maltose-1-phosphate synthase: glgA (GII34_16045).
- alpha-Maltose 1-phosphate <=> Amylose. alpha-Maltose 1-phosphate + Amylose(n) <=> Orthophosphate + Amylose(n+2) (R09994, EC 2.4.99.16). Catalysed by starch synthase (maltosyl-transferring): GII34_08800.
- Maltose <=> D-Glucose. Maltose + H2O <=> 2 D-Glucose (R00028, EC 3.2.1.20). Catalysed by alpha-glucosidase: GII34_09275, GII34_21255.
- Maltose <=> D-Glucose. Amylose + n D-Glucose <=> n Maltose (R05196, EC 2.4.1.25). Catalysed by 4-alpha-glucanotransferase: malQ.
- S-Adenosyl-L-homocysteine <=> S-Inosyl-L-homocysteine. S-Adenosyl-L-homocysteine + H2O <=> S-Inosyl-L-homocysteine + Ammonia (R00193, EC 3.5.4.28). Catalysed by 5-methylthioadenosine/S-adenosylhomocysteine deaminase: GII34_11375.
- 4a-Hydroxytetrahydrobiopterin <=> Dihydrobiopterin. 4a-Hydroxytetrahydrobiopterin <=> Dihydrobiopterin + H2O (R04734, EC 4.2.1.96). Catalysed by 4a-hydroxytetrahydrobiopterin dehydratase: GII34_20690.
- Tetrahydrobiopterin <=> 7,8-Dihydrobiopterin. Tetrahydrobiopterin + NADP+ <=> 7,8-Dihydrobiopterin + NADPH + H+ (R11765, EC 1.5.1.3). Catalysed by dihydrofolate reductase: GII34_10130.
- Naringenin <=> Naringenin 7-O-beta-D-glucoside. Naringenin 7-O-beta-D-glucoside + H2O <=> Naringenin + beta-D-Glucose (R13081, EC 3.2.1.21). Catalysed by beta-glucosidase: GII34_15000; beta-glucosidase: GII34_06445.
- Tyramine <=> 4-Hydroxyphenylacetaldehyde. Tyramine + H2O + Oxygen <=> 4-Hydroxyphenylacetaldehyde + Ammonia + Hydrogen peroxide (R02382, EC 1.4.3.21, 1.4.3.4). Catalysed by monoamine oxidase: GII34_09045; primary-amine oxidase: GII34_03520.
- 1,3-Diaminopropane <=> 3-Aminopropanal. 1,3-Diaminopropane + Oxygen + H2O <=> 3-Aminopropanal + Ammonia + Hydrogen peroxide (R03139, EC 1.4.3.21). Catalysed by primary-amine oxidase: GII34_03520.
- Ectoine <=> 5-Hydroxyectoine. Ectoine + 2-Oxoglutarate + Oxygen <=> 5-Hydroxyectoine + Succinate + CO2 (R08050, EC 1.14.11.55). Catalysed by ectoine hydroxylase: thpD (GII34_03370).
- (S)-4-Hydroxymandelonitrile <=> Dhurrin. Dhurrin + H2O <=> (S)-4-Hydroxymandelonitrile + beta-D-Glucose (R10035, EC 3.2.1.21). Catalysed by beta-glucosidase: GII34_15000; beta-glucosidase: GII34_06445.
- Sphinganine 1-phosphate <=> Ethanolamine phosphate. Sphinganine 1-phosphate <=> Ethanolamine phosphate + Hexadecanal (R02464, EC 4.1.2.27). Catalysed by sphinganine-1-phosphate aldolase: GII34_21070.
- Sphinganine <=> Dihydroceramide. Dihydroceramide + H2O <=> Fatty acid + Sphinganine (R06518, EC 3.5.1.23). Catalysed by neutral ceramidase: GII34_09040.
- Phytosphingosine <=> Phytoceramide. Phytoceramide + H2O <=> Fatty acid + Phytosphingosine (R06528, EC 3.5.1.23). Catalysed by neutral ceramidase: GII34_09040.
- Reduced FMN <=> FMN. Reduced FMN + NADP+ <=> FMN + NADPH + H+ (R05706, EC 1.5.1.38). Catalysed by FMN reductase: GII34_11690.
- Formaldehyde <=> Formate. 2 Formaldehyde + H2O <=> Formate + Methanol (R00614, EC 1.2.98.1). Catalysed by formaldehyde dismutase / methanol dehydrogenase: mdo (GII34_08675).
- S-(Hydroxymethyl)glutathione <=> S-Formylglutathione. S-(Hydroxymethyl)glutathione + NAD+ <=> S-Formylglutathione + NADH + H+ (R06983, EC 1.1.1.284). Catalysed by S-(hydroxymethyl)glutathione dehydrogenase / alcohol dehydrogenase: GII34_14940, GII34_20080.
- Methylamine <=> N-Methyl-L-glutamate. Methylamine + L-Glutamate <=> Ammonia + N-Methyl-L-glutamate (R01586, EC 2.1.1.21). Catalysed by methylamine---glutamate N-methyltransferase subunit A: GII34_01330; methylamine---glutamate N-methyltransferase subunit B: GII34_01335; methylamine---glutamate N-methyltransferase subunit C: GII34_01340.
- Methyl acetate <=> Acetate. Methyl acetate + H2O <=> Acetate + Methanol (R10705, EC 3.1.1.114). Catalysed by methyl acetate hydrolase: GII34_00805.
- Molybdoenzyme molybdenum cofactor <=> Guanylyl molybdenum cofactor. Molybdoenzyme molybdenum cofactor + GTP <=> Guanylyl molybdenum cofactor + Diphosphate (R11581, EC 2.7.7.77). Catalysed by molybdenum cofactor guanylyltransferase: GII34_09390.
- Dopamine <=> 3,4-Dihydroxyphenylacetaldehyde. Dopamine + H2O + Oxygen <=> 3,4-Dihydroxyphenylacetaldehyde + Ammonia + Hydrogen peroxide (R04300, EC 1.4.3.21, 1.4.3.4). Catalysed by monoamine oxidase: GII34_09045; primary-amine oxidase: GII34_03520.
- 3-Methoxytyramine <=> 3-Methoxy-4-hydroxyphenylacetaldehyde. 3-Methoxytyramine + H2O + Oxygen <=> 3-Methoxy-4-hydroxyphenylacetaldehyde + Hydrogen peroxide + Ammonia (R04890, EC 1.4.3.4). Catalysed by monoamine oxidase: GII34_09045.
- 5-Oxoproline <=> L-Glutamate. ATP + 5-Oxoproline + 2 H2O <=> ADP + Orthophosphate + L-Glutamate (R00251, EC 3.5.2.9). Catalysed by 5-oxoprolinase (ATP-hydrolysing) subunit A: pxpA (GII34_00440).
- Propanoate <=> Propanoyl-CoA. ATP + Propanoate + CoA <=> AMP + Diphosphate + Propanoyl-CoA (R00925, EC 6.2.1.1, 6.2.1.17). Catalysed by acetyl-CoA synthetase: acs, GII34_06725; propionyl-CoA synthetase: GII34_16920.
- Propanoate <=> Propanoyl phosphate. ATP + Propanoate <=> ADP + Propanoyl phosphate (R01353, EC 2.7.2.1). Catalysed by acetate kinase: GII34_20555.
- D-Tagatose 6-phosphate <=> D-Tagatose 1,6-bisphosphate. D-Tagatose 6-phosphate + ATP <=> D-Tagatose 1,6-bisphosphate + ADP (R03236, EC 2.7.1.11). Catalysed by 6-phosphofructokinase 2: GII34_21755; ATP-dependent phosphofructokinase / diphosphate-dependent phosphofructokinase: GII34_15630.
- D-Tagatose 6-phosphate <=> D-Tagatose 1,6-bisphosphate. CTP + D-Tagatose 6-phosphate <=> CDP + D-Tagatose 1,6-bisphosphate (R03237, EC 2.7.1.11). Catalysed by 6-phosphofructokinase 2: GII34_21755.
- D-Tagatose 6-phosphate <=> D-Tagatose 1,6-bisphosphate. UTP + D-Tagatose 6-phosphate <=> UDP + D-Tagatose 1,6-bisphosphate (R03238, EC 2.7.1.11). Catalysed by 6-phosphofructokinase 2: GII34_21755.
- D-Tagatose 6-phosphate <=> D-Tagatose 1,6-bisphosphate. ITP + D-Tagatose 6-phosphate <=> IDP + D-Tagatose 1,6-bisphosphate (R03239, EC 2.7.1.11). Catalysed by 6-phosphofructokinase 2: GII34_21755.
- myo-Inositol 4-phosphate <=> myo-Inositol. myo-Inositol 4-phosphate + H2O <=> myo-Inositol + Orthophosphate (R01186, EC 3.1.3.25). Catalysed by myo-inositol-1(or 4)-monophosphatase: GII34_10435, GII34_14000, GII34_16465.
- 4-Aminobutyraldehyde <=> 4-Aminobutanoate. 4-Aminobutyraldehyde + NADP+ + H2O <=> 4-Aminobutanoate + NADPH + H+ (R01986, EC 1.2.1.3). Catalysed by aldehyde dehydrogenase (NAD+): GII34_03595, GII34_05165, GII34_06975, GII34_07470, GII34_07510, GII34_09830, GII34_13220, GII34_13240, GII34_18295, GII34_18575, GII34_19740, GII34_19815.
- 4-Aminobutyraldehyde <=> 4-Aminobutanoate. 4-Aminobutyraldehyde + NAD+ + H2O <=> 4-Aminobutanoate + NADH + H+ (R02549, EC 1.2.1.3). Catalysed by aldehyde dehydrogenase (NAD+): GII34_03595, GII34_05165, GII34_06975, GII34_07470, GII34_07510, GII34_09830, GII34_13220, GII34_13240, GII34_18295, GII34_18575, GII34_19740, GII34_19815.
- N-Methylputrescine <=> 1-Methylpyrrolinium. N-Methylputrescine + Oxygen + H+ <=> 1-Methylpyrrolinium + Hydrogen peroxide + Ammonia (R04027, EC 1.4.3.21). Catalysed by primary-amine oxidase: GII34_03520.
- Putrescine <=> 4-Aminobutyraldehyde. Putrescine + Pyruvate <=> 4-Aminobutyraldehyde + L-Alanine (R08714, EC 2.6.1.113). Catalysed by putrescine---pyruvate transaminase: GII34_10325.
- L-Noradrenaline <=> 3,4-Dihydroxymandelaldehyde. L-Noradrenaline + H2O + Oxygen <=> 3,4-Dihydroxymandelaldehyde + Ammonia + Hydrogen peroxide (R02532, EC 1.4.3.4). Catalysed by monoamine oxidase: GII34_09045.
- 3,4-Dihydroxymandelaldehyde <=> L-Adrenaline. L-Adrenaline + H2O + Oxygen <=> 3,4-Dihydroxymandelaldehyde + Methylamine + Hydrogen peroxide (R02919, EC 1.4.3.4). Catalysed by monoamine oxidase: GII34_09045.
- L-Metanephrine <=> 3-Methoxy-4-hydroxyphenylglycolaldehyde. L-Metanephrine + H2O + Oxygen <=> 3-Methoxy-4-hydroxyphenylglycolaldehyde + Hydrogen peroxide + Methylamine (R04894, EC 1.4.3.4). Catalysed by monoamine oxidase: GII34_09045.
- 3,4-Dihydroxymandelaldehyde <=> 3,4-Dihydroxyphenylethyleneglycol. 3,4-Dihydroxyphenylethyleneglycol + NAD+ <=> 3,4-Dihydroxymandelaldehyde + NADH + H+ (R04880, EC 1.1.1.1). Catalysed by S-(hydroxymethyl)glutathione dehydrogenase / alcohol dehydrogenase: GII34_14940, GII34_20080; alcohol dehydrogenase, propanol-preferring: GII34_01050, GII34_17185.
- L-Normetanephrine <=> 3-Methoxy-4-hydroxyphenylglycolaldehyde. L-Normetanephrine + H2O + Oxygen <=> 3-Methoxy-4-hydroxyphenylglycolaldehyde + Ammonia + Hydrogen peroxide (R04893, EC 1.4.3.4). Catalysed by monoamine oxidase: GII34_09045.
- Creatinine <=> Creatine. Creatinine + H2O <=> Creatine (R01884, EC 3.5.2.10). Catalysed by creatinine amidohydrolase: GII34_11300.
- Creatinine <=> N-Methylhydantoin. Creatinine + H2O <=> N-Methylhydantoin + Ammonia (R02922, EC 3.5.4.21). Catalysed by cytosine/creatinine deaminase: GII34_11275.
- L-Glutamate 5-semialdehyde <=> L-Glutamate. L-Glutamate 5-semialdehyde + NAD+ + H2O <=> L-Glutamate + NADH + H+ (R00245, EC 1.2.1.88). Catalysed by RHH-type transcriptional regulator, proline utilization regulon repressor / proline dehydrogenase / delta 1-pyrroline-5-carboxylate dehydrogenase: GII34_21765.
- 3'-Phosphoadenylyl sulfate <=> Adenylyl sulfate. 3'-Phosphoadenylyl sulfate + H2O <=> Adenylyl sulfate + Orthophosphate (R00508, EC 3.1.3.7). Catalysed by 3'(2'), 5'-bisphosphate nucleotidase: GII34_06115, GII34_18725; bifunctional oligoribonuclease and PAP phosphatase NrnA: GII34_10000.
- UDP-L-arabinose <=> UDP-L-arabinofuranose (R09009, EC 5.4.99.9). Catalysed by UDP-galactopyranose mutase: glf.
- Lactose <=> alpha-D-Glucose + D-Galactose. Lactose + H2O <=> alpha-D-Glucose + D-Galactose (R01678, EC 3.2.1.23). Catalysed by beta-galactosidase: GII34_10015.
- Raffinose <=> Sucrose. Raffinose + H2O <=> D-Galactose + Sucrose (R01103, EC 3.2.1.22). Catalysed by alpha-galactosidase: GII34_16865.
- Melibiose <=> D-Glucose. Melibiose + H2O <=> D-Galactose + D-Glucose (R01101, EC 3.2.1.22). Catalysed by alpha-galactosidase: GII34_16865.
- D-Gal alpha 1->6D-Gal alpha 1->6D-Glucose <=> D-Galactose. D-Gal alpha 1->6D-Gal alpha 1->6D-Glucose + H2O <=> D-Galactose + Melibiose (R05549, EC 3.2.1.22). Catalysed by alpha-galactosidase: GII34_16865.
- Raffinose <=> Stachyose. Stachyose + H2O <=> Raffinose + D-Galactose (R03634, EC 3.2.1.22). Catalysed by alpha-galactosidase: GII34_16865.
- sn-Glycerol 3-phosphate <=> Glycerol. sn-Glycerol 3-phosphate + H2O <=> Glycerol + Orthophosphate (R00841, EC 3.1.3.21). Catalysed by glycerol-1-phosphatase: GII34_13430.
- sn-Glycerol 3-phosphate <=> Glycerone phosphate. sn-Glycerol 3-phosphate + NAD+ <=> Glycerone phosphate + NADH + H+ (R00842, EC 1.1.1.94). Catalysed by glycerol-3-phosphate dehydrogenase (NAD(P)+): GII34_14880, GII34_15425.
- sn-Glycerol 3-phosphate <=> Glycerone phosphate. sn-Glycerol 3-phosphate + NADP+ <=> Glycerone phosphate + NADPH + H+ (R00844, EC 1.1.1.94). Catalysed by glycerol-3-phosphate dehydrogenase (NAD(P)+): GII34_14880, GII34_15425.
- sn-Glycerol 3-phosphate <=> Glycerol. ATP + Glycerol <=> ADP + sn-Glycerol 3-phosphate (R00847, EC 2.7.1.30). Catalysed by glycerol kinase: glpK (GII34_07975).
- sn-Glycerol 3-phosphate <=> Glycerone phosphate. sn-Glycerol 3-phosphate + FAD <=> Glycerone phosphate + FADH2 (R00848, EC 1.1.5.3). Catalysed by glycerol-3-phosphate dehydrogenase: GII34_00355, GII34_07980.
- Lactosylceramide <=> Globotriaosylceramide. H2O + Globotriaosylceramide <=> D-Galactose + Lactosylceramide (R05961, EC 3.2.1.22). Catalysed by alpha-galactosidase: GII34_16865.
- Ethanolamine <=> Acetaldehyde. Ethanolamine <=> Acetaldehyde + Ammonia (R00749, EC 4.3.1.7). Catalysed by ethanolamine ammonia-lyase large subunit: eutB (GII34_13850); ethanolamine ammonia-lyase small subunit: eutC (GII34_13855).
- CDP-diacylglycerol <=> Phosphatidylglycerophosphate. CDP-diacylglycerol + sn-Glycerol 3-phosphate <=> CMP + Phosphatidylglycerophosphate (R01801, EC 2.7.8.5). Catalysed by CDP-diacylglycerol---glycerol-3-phosphate 3-phosphatidyltransferase: pgsA (GII34_10185), GII34_10765.
- CDP-diacylglycerol + Phosphatidylglycerol <=> Cardiolipin. Phosphatidylglycerol + CDP-diacylglycerol <=> Cardiolipin + CMP (R02030, EC 2.7.8.41). Catalysed by cardiolipin synthase (CMP-forming): GII34_13155.
- D-Glucose 6-phosphate <=> D-Glucose. ATP + D-Glucose <=> ADP + D-Glucose 6-phosphate (R00299, EC 2.7.1.2). Catalysed by glucokinase: GII34_14440.
- D-Glucose 6-phosphate <=> D-Fructose 6-phosphate (R00771, EC 5.3.1.9). Catalysed by glucose-6-phosphate isomerase: GII34_06130.
- D-Glucose 6-phosphate <=> 1D-myo-Inositol 3-phosphate (R07324, EC 5.5.1.4). Catalysed by myo-inositol-1-phosphate synthase: GII34_00535.
- Lactosylceramide <=> Glucosylceramide. Lactosylceramide + H2O <=> Glucosylceramide + D-Galactose (R03355, EC 3.2.1.23). Catalysed by beta-galactosidase: GII34_10015.
- Cys-Gly <=> Glycine + L-Cysteine. Cys-Gly + H2O <=> L-Cysteine + Glycine (R00899, EC 3.4.11.1, 3.4.11.2). Catalysed by leucyl aminopeptidase: GII34_14605; aminopeptidase N: pepN (GII34_09320).
- R-S-Cysteinylglycine <=> S-Substituted L-cysteine. R-S-Cysteinylglycine + H2O <=> S-Substituted L-cysteine + Glycine (R04951, EC 3.4.11.1, 3.4.11.2). Catalysed by leucyl aminopeptidase: GII34_14605; aminopeptidase N: pepN.
- Glutathione disulfide <=> Glutathione. Hydrogen peroxide + 2 Glutathione <=> Glutathione disulfide + 2 H2O (R00274, EC 1.11.1.9). Catalysed by glutathione peroxidase: GII34_03240.
- Nitroalkane <=> Nitrite. Ethylnitronate + Oxygen + Reduced FMN <=> Acetaldehyde + Nitrite + FMN + H2O (R00025, EC 1.13.12.16). Catalysed by nitronate monooxygenase: GII34_09480.
- Peptide <=> L-Proline. Peptide + H2O <=> L-Proline + Peptide (R00135, EC 3.4.11.5). Catalysed by proline iminopeptidase: pip (GII34_14725).
- L-Asparagine <=> L-Aspartate. L-Asparagine + H2O <=> L-Aspartate + Ammonia (R00485, EC 3.5.1.1). Catalysed by L-asparaginase: GII34_14225.
- L-Asparagine <=> L-Aspartate. ATP + L-Aspartate + L-Glutamine + H2O <=> AMP + Diphosphate + L-Asparagine + L-Glutamate (R00578, EC 6.3.5.4). Catalysed by asparagine synthase (glutamine-hydrolysing): asnB (GII34_14545).
- ITP <=> IMP. ITP + H2O <=> IMP + Diphosphate (R00720, EC 3.6.1.66). Catalysed by XTP/dITP diphosphohydrolase: GII34_08865; nucleoside triphosphate diphosphatase: GII34_06830.
- ITP <=> IDP. ATP + IDP <=> ADP + ITP (R00722, EC 2.7.4.6). Catalysed by nucleoside-diphosphate kinase: GII34_09425.
